Quorum sensing - Synechococcus elongatus UTEX 2973
KEGG pathway syu02024
Organism: Synechococcus elongatus UTEX 2973 (Prokaryotes > Bacteria > Cyanobacteriota > Synechococcus)
The steps and any description are KEGG's general ones. This genome's genes are matched to them by orthology.
Class: Cellular Processes > Cellular community - prokaryotes

Quorum sensing (QS) is a regulatory system that allows bacteria to share information about cell density and adjust gene expression accordingly. All QS bacteria produce and release chemical signal molecules called autoinducers (AIs) that increase in concentration as a function of cell density. The most commonly studied AIs belong to one of the following three categories: acylated homoserine lactones, also referred to as AI-1, used by Gram-negative bacteria; peptide signals, used by Gram-positive bacteria; and AI-2, used by both Gram-negative and Gram-positive bacteria. QS can be divided into at least 4 steps: production of AIs by the bacterial cell; release of AIs, either actively or passively, into the surrounding environment; recognition of AIs by specific receptors; and leading to changes in gene regulation once they exceed a threshold concentration. The processes controlled by QS include virulence, competence, conjugation, antibiotic production, motility, sporulation, and biofilm formation.

Genes
- M744_00625: preprotein translocase subunit SecG [K03075]
- M744_00740: ABC transporter substrate-binding protein [K02034]
- M744_00980: anthranilate synthase [K01658; EC 4.1.3.27]
- secA (M744_01575): preprotein translocase subunit SecA [K03070; EC 7.4.2.8]
- M744_02040: 5-amino-6-(5-phosphoribosylamino)uracil reductase [K11752; EC 3.5.4.26, 1.1.1.193]
- M744_03730: phospho-2-dehydro-3-deoxyheptonate aldolase [K01626; EC 2.5.1.54]
- M744_03755: branched-chain amino acid ABC transporter substrate-binding protein [K01999]
- M744_03760: flagellar biosynthesis anti-sigma factor FlgM [K01997]
- M744_03765: branched-chain amino acid ABC transporter permease [K01998]
- livG (M744_03770): leucine/isoleucine/valine transporter ATP-binding subunit [K01995]
- M744_03775: ABC transporter ATP-binding protein [K01996]
- M744_03860: cell division protein FtsY [K03110]
- M744_03965: ABC transporter substrate-binding protein [K02033]
- M744_04985: polyamine ABC transporter substrate-binding protein [K02055]
- M744_05160: mannose-1-phosphate guanyltransferase [K02031, K02032]
- M744_05270: preprotein translocase subunit SecY [K03076]
- M744_06135: peptide ABC transporter permease [K02034]
- M744_06795: hypothetical protein [K03666]
- M744_07625: signal recognition particle [K03106; EC 3.6.5.4]
- M744_09155: protein translocase component YidC [K03217]
- M744_10100: ABC transporter ATP-binding protein [K02031, K02032]
- M744_10425: cAMP-binding protein [K10914]
- M744_10800: peptide ABC transporter substrate-binding protein [K02035]
- M744_10840: hypothetical protein [K09936]
- M744_10845: hypothetical protein [K09936]
- M744_11685: anthranilate synthase [K01657; EC 4.1.3.27]
- M744_12130: long-chain fatty acid--CoA ligase [K01897; EC 6.2.1.3]
- M744_12640: ABC transporter permease [K02033]
- M744_12645: peptide ABC transporter substrate-binding protein [K02035]
- M744_13645: preprotein translocase subunit SecE [K03073]

Compounds on the reference map, across all species
Oxygen; Orthophosphate; Sulfate; Succinate semialdehyde; 4-Aminobutanoate; L-Noradrenaline; L-Adrenaline; L-Fucose; N-Butyryl-L-homoserine lactone; N-(3-Oxooctanoyl)homoserine lactone; N-Heptanoylhomoserine lactone; N-(3-Hydroxy-7-cis-tetradecenoyl)homoserine lactone; 2-Heptyl-3-hydroxy-quinolone; AI-2; 3',5'-Cyclic diGMP; CAI-1; N-Acyl-L-homoserine lactone; cis-11-Methyl-2-dodecenoic acid; 2-Heptyl-4(1H)-quinolone; N-(4-Coumaroyl)-L-homoserine lactone; (4S)-4-Hydroxy-5-phosphooxypentane-2,3-dione; N-(3-Hydroxybutanoyl)-L-homoserine lactone; N-Hexanoyl-L-homoserine lactone; N-(3-Oxohexanoyl)-L-homoserine lactone; N-Octanoyl-L-homoserine lactone; N-3-Hydroxyoctanoyl-L-homoserine lactone; N-3-Oxo-dodecanoyl-L-homoserine lactone; cis-2-Dodecenoic acid; AIP-1; CSP; CSP; Blp; SHP2; SHP3; cCF10; iCF10; cAD1; iAD1; ComX pheromone; PhrA pentapeptide; PhrC pentapeptide; PhrE pentapeptide; PhrF pentapeptide; PhrG pentapeptide; PhrH pentapeptide; PhrK pentapeptide; NprX peptide; PapR peptide; AIP-2; AIP-3; AIP-4; AgrD peptide; AgrD1 peptide; GBAP; R-THMF
